Pathway: Metabolic pathways - Blattabacterium sp. (Cryptocercus kyebangensis) (part 1 of 3)
KEGG pathway blck01100
Organism: Blattabacterium sp. (Cryptocercus kyebangensis) (Prokaryotes > Bacteria > Bacteroidota > Blattabacterium)
Projected from a reference pathway through KEGG orthologs, so not all of it need apply to this organism.
Class: Pathway map

Fatty acid biosynthesis, elongation (module M00083, complete in this genome)
1. Acetyl-[acyl-carrier protein] + Malonyl-[acyl-carrier protein] <=> Acetoacetyl-[acp]. Acetyl-[acyl-carrier protein] + Malonyl-[acyl-carrier protein] <=> Acetoacetyl-[acp] + CO2 + Acyl-carrier protein (R04355, EC 2.3.1.179). Catalysed by 3-oxoacyl-[acyl-carrier-protein] synthase II: fabF (DM815_00370).
2. Acetoacetyl-[acp] <=> (3R)-3-Hydroxybutanoyl-[acyl-carrier protein]. (3R)-3-Hydroxybutanoyl-[acyl-carrier protein] + NADP+ <=> Acetoacetyl-[acp] + NADPH + H+ (R04533, EC 1.1.1.100). Catalysed by 3-oxoacyl-[acyl-carrier protein] reductase: fabG (DM815_00285).
3. (3R)-3-Hydroxybutanoyl-[acyl-carrier protein] <=> But-2-enoyl-[acyl-carrier protein]. (3R)-3-Hydroxybutanoyl-[acyl-carrier protein] <=> But-2-enoyl-[acyl-carrier protein] + H2O (R04428, EC 4.2.1.59). Catalysed by UDP-3-O-[3-hydroxymyristoyl] N-acetylglucosamine deacetylase / 3-hydroxyacyl-[acyl-carrier-protein] dehydratase: fabZ (DM815_00190).
4. But-2-enoyl-[acyl-carrier protein] <=> Butyryl-[acp]. Butyryl-[acp] + NAD+ <=> But-2-enoyl-[acyl-carrier protein] + NADH + H+ (R04429, EC 1.3.1.9). Catalysed by enoyl-[acyl-carrier protein] reductase I: DM815_01705. Alternatively: Butyryl-[acp] + NADP+ <=> But-2-enoyl-[acyl-carrier protein] + NADPH + H+ (R04430, EC 1.3.1.10). Catalysed by enoyl-[acyl-carrier protein] reductase I: DM815_01705.
5. Butyryl-[acp] + Malonyl-[acyl-carrier protein] <=> 3-Oxohexanoyl-[acp]. Butyryl-[acp] + Malonyl-[acyl-carrier protein] <=> 3-Oxohexanoyl-[acp] + CO2 + Acyl-carrier protein (R04952, EC 2.3.1.179). Catalysed by 3-oxoacyl-[acyl-carrier-protein] synthase II: fabF.
6. 3-Oxohexanoyl-[acp] <=> (3R)-3-Hydroxyhexanoyl-[acyl-carrier protein]. (3R)-3-Hydroxyhexanoyl-[acyl-carrier protein] + NADP+ <=> 3-Oxohexanoyl-[acp] + NADPH + H+ (R04953, EC 1.1.1.100). Catalysed by 3-oxoacyl-[acyl-carrier protein] reductase: fabG.
7. (3R)-3-Hydroxyhexanoyl-[acyl-carrier protein] <=> trans-Hex-2-enoyl-[acp]. (3R)-3-Hydroxyhexanoyl-[acyl-carrier protein] <=> trans-Hex-2-enoyl-[acp] + H2O (R04954, EC 4.2.1.59). Catalysed by UDP-3-O-[3-hydroxymyristoyl] N-acetylglucosamine deacetylase / 3-hydroxyacyl-[acyl-carrier-protein] dehydratase: fabZ.
8. trans-Hex-2-enoyl-[acp] <=> Hexanoyl-[acp]. Hexanoyl-[acp] + NAD+ <=> trans-Hex-2-enoyl-[acp] + NADH + H+ (R04955, EC 1.3.1.9). Catalysed by enoyl-[acyl-carrier protein] reductase I: DM815_01705. Alternatively: Hexanoyl-[acp] + NADP+ <=> trans-Hex-2-enoyl-[acp] + NADPH + H+ (R04956, EC 1.3.1.10). Catalysed by enoyl-[acyl-carrier protein] reductase I: DM815_01705.
9. Hexanoyl-[acp] + Malonyl-[acyl-carrier protein] <=> 3-Oxooctanoyl-[acp]. Hexanoyl-[acp] + Malonyl-[acyl-carrier protein] <=> 3-Oxooctanoyl-[acp] + CO2 + Acyl-carrier protein (R04957, EC 2.3.1.179). Catalysed by 3-oxoacyl-[acyl-carrier-protein] synthase II: fabF.
10. 3-Oxooctanoyl-[acp] <=> (3R)-3-Hydroxyoctanoyl-[acyl-carrier protein]. (3R)-3-Hydroxyoctanoyl-[acyl-carrier protein] + NADP+ <=> 3-Oxooctanoyl-[acp] + NADPH + H+ (R04536, EC 1.1.1.100). Catalysed by 3-oxoacyl-[acyl-carrier protein] reductase: fabG.
11. (3R)-3-Hydroxyoctanoyl-[acyl-carrier protein] <=> trans-Oct-2-enoyl-[acp]. (3R)-3-Hydroxyoctanoyl-[acyl-carrier protein] <=> trans-Oct-2-enoyl-[acp] + H2O (R04537, EC 4.2.1.59). Catalysed by UDP-3-O-[3-hydroxymyristoyl] N-acetylglucosamine deacetylase / 3-hydroxyacyl-[acyl-carrier-protein] dehydratase: fabZ.
12. trans-Oct-2-enoyl-[acp] <=> Octanoyl-[acp]. Octanoyl-[acp] + NAD+ <=> trans-Oct-2-enoyl-[acp] + NADH + H+ (R04958, EC 1.3.1.9). Catalysed by enoyl-[acyl-carrier protein] reductase I: DM815_01705. Alternatively: Octanoyl-[acp] + NADP+ <=> trans-Oct-2-enoyl-[acp] + NADPH + H+ (R04959, EC 1.3.1.10). Catalysed by enoyl-[acyl-carrier protein] reductase I: DM815_01705.
13. Octanoyl-[acp] + Malonyl-[acyl-carrier protein] <=> 3-Oxodecanoyl-[acp]. Octanoyl-[acp] + Malonyl-[acyl-carrier protein] <=> 3-Oxodecanoyl-[acp] + CO2 + Acyl-carrier protein (R04960, EC 2.3.1.179). Catalysed by 3-oxoacyl-[acyl-carrier-protein] synthase II: fabF.
14. 3-Oxodecanoyl-[acp] <=> (3R)-3-Hydroxydecanoyl-[acyl-carrier protein]. (3R)-3-Hydroxydecanoyl-[acyl-carrier protein] + NADP+ <=> 3-Oxodecanoyl-[acp] + NADPH (R04534, EC 1.1.1.100). Catalysed by 3-oxoacyl-[acyl-carrier protein] reductase: fabG.
15. (3R)-3-Hydroxydecanoyl-[acyl-carrier protein] <=> trans-Dec-2-enoyl-[acp]. (3R)-3-Hydroxydecanoyl-[acyl-carrier protein] <=> trans-Dec-2-enoyl-[acp] + H2O (R04535, EC 4.2.1.59). Catalysed by UDP-3-O-[3-hydroxymyristoyl] N-acetylglucosamine deacetylase / 3-hydroxyacyl-[acyl-carrier-protein] dehydratase: fabZ.
16. trans-Dec-2-enoyl-[acp] <=> Decanoyl-[acp]. Decanoyl-[acp] + NAD+ <=> trans-Dec-2-enoyl-[acp] + NADH + H+ (R04961, EC 1.3.1.9). Catalysed by enoyl-[acyl-carrier protein] reductase I: DM815_01705. Alternatively: Decanoyl-[acp] + NADP+ <=> trans-Dec-2-enoyl-[acp] + NADPH + H+ (R04962, EC 1.3.1.10). Catalysed by enoyl-[acyl-carrier protein] reductase I: DM815_01705.
17. Decanoyl-[acp] + Malonyl-[acyl-carrier protein] <=> 3-Oxododecanoyl-[acp]. Decanoyl-[acp] + Malonyl-[acyl-carrier protein] <=> 3-Oxododecanoyl-[acp] + CO2 + Acyl-carrier protein (R04963, EC 2.3.1.179). Catalysed by 3-oxoacyl-[acyl-carrier-protein] synthase II: fabF.
18. 3-Oxododecanoyl-[acp] <=> (3R)-3-Hydroxydodecanoyl-[acyl-carrier protein]. (3R)-3-Hydroxydodecanoyl-[acyl-carrier protein] + NADP+ <=> 3-Oxododecanoyl-[acp] + NADPH + H+ (R04964, EC 1.1.1.100). Catalysed by 3-oxoacyl-[acyl-carrier protein] reductase: fabG.
19. (3R)-3-Hydroxydodecanoyl-[acyl-carrier protein] <=> trans-Dodec-2-enoyl-[acp]. (3R)-3-Hydroxydodecanoyl-[acyl-carrier protein] <=> trans-Dodec-2-enoyl-[acp] + H2O (R04965, EC 4.2.1.59). Catalysed by UDP-3-O-[3-hydroxymyristoyl] N-acetylglucosamine deacetylase / 3-hydroxyacyl-[acyl-carrier-protein] dehydratase: fabZ.
20. trans-Dodec-2-enoyl-[acp] <=> Dodecanoyl-[acyl-carrier protein]. Dodecanoyl-[acyl-carrier protein] + NAD+ <=> trans-Dodec-2-enoyl-[acp] + NADH + H+ (R04724, EC 1.3.1.9). Catalysed by enoyl-[acyl-carrier protein] reductase I: DM815_01705. Alternatively: Dodecanoyl-[acyl-carrier protein] + NADP+ <=> trans-Dodec-2-enoyl-[acp] + NADPH + H+ (R04725, EC 1.3.1.10). Catalysed by enoyl-[acyl-carrier protein] reductase I: DM815_01705.
21. Dodecanoyl-[acyl-carrier protein] + Malonyl-[acyl-carrier protein] <=> 3-Oxotetradecanoyl-[acp]. Dodecanoyl-[acyl-carrier protein] + Malonyl-[acyl-carrier protein] <=> 3-Oxotetradecanoyl-[acp] + CO2 + Acyl-carrier protein (R04726, EC 2.3.1.179). Catalysed by 3-oxoacyl-[acyl-carrier-protein] synthase II: fabF.
22. 3-Oxotetradecanoyl-[acp] <=> (3R)-3-Hydroxytetradecanoyl-[acyl-carrier protein]. (3R)-3-Hydroxytetradecanoyl-[acyl-carrier protein] + NADP+ <=> 3-Oxotetradecanoyl-[acp] + NADPH + H+ (R04566, EC 1.1.1.100). Catalysed by 3-oxoacyl-[acyl-carrier protein] reductase: fabG.
23. (3R)-3-Hydroxytetradecanoyl-[acyl-carrier protein] <=> trans-Tetradec-2-enoyl-[acp]. (3R)-3-Hydroxytetradecanoyl-[acyl-carrier protein] <=> trans-Tetradec-2-enoyl-[acp] + H2O (R04568, EC 4.2.1.59). Catalysed by UDP-3-O-[3-hydroxymyristoyl] N-acetylglucosamine deacetylase / 3-hydroxyacyl-[acyl-carrier-protein] dehydratase: fabZ.
24. trans-Tetradec-2-enoyl-[acp] <=> Tetradecanoyl-[acp]. Tetradecanoyl-[acp] + NAD+ <=> trans-Tetradec-2-enoyl-[acp] + NADH + H+ (R04966, EC 1.3.1.9). Catalysed by enoyl-[acyl-carrier protein] reductase I: DM815_01705. Alternatively: Tetradecanoyl-[acp] + NADP+ <=> trans-Tetradec-2-enoyl-[acp] + NADPH + H+ (R04967, EC 1.3.1.10). Catalysed by enoyl-[acyl-carrier protein] reductase I: DM815_01705.
25. Tetradecanoyl-[acp] + Malonyl-[acyl-carrier protein] <=> 3-Oxohexadecanoyl-[acp]. Tetradecanoyl-[acp] + Malonyl-[acyl-carrier protein] <=> 3-Oxohexadecanoyl-[acp] + CO2 + Acyl-carrier protein (R04968, EC 2.3.1.179). Catalysed by 3-oxoacyl-[acyl-carrier-protein] synthase II: fabF.
26. 3-Oxohexadecanoyl-[acp] <=> (3R)-3-Hydroxypalmitoyl-[acyl-carrier protein]. (3R)-3-Hydroxypalmitoyl-[acyl-carrier protein] + NADP+ <=> 3-Oxohexadecanoyl-[acp] + NADPH + H+ (R04543, EC 1.1.1.100). Catalysed by 3-oxoacyl-[acyl-carrier protein] reductase: fabG.
27. (3R)-3-Hydroxypalmitoyl-[acyl-carrier protein] <=> trans-Hexadec-2-enoyl-[acp]. (3R)-3-Hydroxypalmitoyl-[acyl-carrier protein] <=> trans-Hexadec-2-enoyl-[acp] + H2O (R04544, EC 4.2.1.59). Catalysed by UDP-3-O-[3-hydroxymyristoyl] N-acetylglucosamine deacetylase / 3-hydroxyacyl-[acyl-carrier-protein] dehydratase: fabZ.
28. trans-Hexadec-2-enoyl-[acp] <=> Hexadecanoyl-[acp]. Hexadecanoyl-[acp] + NAD+ <=> trans-Hexadec-2-enoyl-[acp] + NADH + H+ (R04969, EC 1.3.1.9). Catalysed by enoyl-[acyl-carrier protein] reductase I: DM815_01705. Alternatively: Hexadecanoyl-[acp] + NADP+ <=> trans-Hexadec-2-enoyl-[acp] + NADPH + H+ (R04970, EC 1.3.1.10). Catalysed by enoyl-[acyl-carrier protein] reductase I: DM815_01705.

Citrate cycle (TCA cycle, Krebs cycle) (module M00009, complete in this genome)
1. Acetyl-CoA + Oxaloacetate <=> Citrate. Citrate + CoA <=> Acetyl-CoA + H2O + Oxaloacetate (R00351, EC 2.3.3.1). Catalysed by citrate synthase: gltA (DM815_02690).
2. Citrate <=> Isocitrate. Citrate <=> cis-Aconitate + H2O (R01325, EC 4.2.1.3). Catalysed by aconitate hydratase A / 2-methylisocitrate dehydratase: DM815_00090. Then: Isocitrate <=> cis-Aconitate + H2O (R01900, EC 4.2.1.3). Catalysed by aconitate hydratase A / 2-methylisocitrate dehydratase: DM815_00090. Alternatively: Citrate <=> Isocitrate (R01324, EC 4.2.1.3). Catalysed by aconitate hydratase A / 2-methylisocitrate dehydratase: DM815_00090.
3. Isocitrate <=> 2-Oxoglutarate. Isocitrate + NADP+ <=> Oxalosuccinate + NADPH + H+ (R01899, EC 1.1.1.42). Catalysed by isocitrate dehydrogenase: DM815_01345. Then: Oxalosuccinate <=> 2-Oxoglutarate + CO2 (R00268, EC 1.1.1.42). Catalysed by isocitrate dehydrogenase: DM815_01345. Alternatively: Isocitrate + NADP+ <=> 2-Oxoglutarate + CO2 + NADPH + H+ (R00267, EC 1.1.1.42). Catalysed by isocitrate dehydrogenase: DM815_01345.
4. 2-Oxoglutarate + Enzyme N6-(lipoyl)lysine => [Dihydrolipoyllysine-residue succinyltransferase] S-succinyldihydrolipoyllysine. 2-Oxoglutarate + Thiamin diphosphate <=> 3-Carboxy-1-hydroxypropyl-ThPP + CO2 (R00621, EC 1.2.4.2). Catalysed by 2-oxoglutarate dehydrogenase E1 component: DM815_02955. Then: 3-Carboxy-1-hydroxypropyl-ThPP + Enzyme N6-(lipoyl)lysine <=> [Dihydrolipoyllysine-residue succinyltransferase] S-succinyldihydrolipoyllysine + Thiamin diphosphate (R03316, EC 1.2.4.2). Catalysed by 2-oxoglutarate dehydrogenase E1 component: DM815_02955. Alternatively: 2-Oxoglutarate + Enzyme N6-(lipoyl)lysine <=> [Dihydrolipoyllysine-residue succinyltransferase] S-succinyldihydrolipoyllysine + CO2 (R01700, EC 1.2.4.2). Catalysed by 2-oxoglutarate dehydrogenase E1 component: DM815_02955.
5. [Dihydrolipoyllysine-residue succinyltransferase] S-succinyldihydrolipoyllysine => Succinyl-CoA + Enzyme N6-(dihydrolipoyl)lysine. Succinyl-CoA + Enzyme N6-(dihydrolipoyl)lysine <=> CoA + [Dihydrolipoyllysine-residue succinyltransferase] S-succinyldihydrolipoyllysine (R02570, EC 2.3.1.61). Catalysed by 2-oxoglutarate dehydrogenase E2 component (dihydrolipoamide succinyltransferase): DM815_00050, DM815_02950.
6. Enzyme N6-(dihydrolipoyl)lysine <=> Enzyme N6-(lipoyl)lysine. Enzyme N6-(dihydrolipoyl)lysine + NAD+ <=> Enzyme N6-(lipoyl)lysine + NADH + H+ (R07618, EC 1.8.1.4). Catalysed by dihydrolipoyl dehydrogenase: lpdA (DM815_00715), lpdA (DM815_01055).
7. Succinyl-CoA <=> Succinate. ATP + Succinate + CoA <=> ADP + Orthophosphate + Succinyl-CoA (R00405, EC 6.2.1.5). Catalysed by succinyl-CoA synthetase alpha subunit: DM815_00200; succinyl-CoA synthetase beta subunit: DM815_02930.
8. Succinate <=> Fumarate. Quinone + Succinate <=> Hydroquinone + Fumarate (R02164, EC 1.3.5.1). Catalysed by succinate dehydrogenase flavoprotein subunit: DM815_00740; succinate dehydrogenase iron-sulfur subunit: DM815_00745; succinate dehydrogenase cytochrome b subunit: DM815_00735.
9. Fumarate <=> (S)-Malate. (S)-Malate <=> Fumarate + H2O (R01082, EC 4.2.1.2). Catalysed by fumarate hydratase, class II: fumC (DM815_02670).
10. (S)-Malate <=> Oxaloacetate. (S)-Malate + NAD+ <=> Oxaloacetate + NADH + H+ (R00342, EC 1.1.1.37). Catalysed by malate dehydrogenase: mdh (DM815_03060).

Histidine biosynthesis, PRPP => histidine (module M00026, complete in this genome)
1. 5-Phospho-alpha-D-ribose 1-diphosphate <=> 1-(5-Phospho-D-ribosyl)-ATP. 1-(5-Phospho-D-ribosyl)-ATP + Diphosphate <=> ATP + 5-Phospho-alpha-D-ribose 1-diphosphate (R01071, EC 2.4.2.17). Catalysed by ATP phosphoribosyltransferase: DM815_02145.
2. 1-(5-Phospho-D-ribosyl)-ATP <=> Phosphoribosyl-AMP. 1-(5-Phospho-D-ribosyl)-ATP + H2O <=> Phosphoribosyl-AMP + Diphosphate (R04035, EC 3.6.1.31). Catalysed by phosphoribosyl-AMP cyclohydrolase / phosphoribosyl-ATP pyrophosphohydrolase: DM815_02180.
3. Phosphoribosyl-AMP <=> 5-(5-Phospho-D-ribosylaminoformimino)-1-(5-phosphoribosyl)-imidazole-4-carboxamide. Phosphoribosyl-AMP + H2O <=> 5-(5-Phospho-D-ribosylaminoformimino)-1-(5-phosphoribosyl)-imidazole-4-carboxamide (R04037, EC 3.5.4.19). Catalysed by phosphoribosyl-AMP cyclohydrolase / phosphoribosyl-ATP pyrophosphohydrolase: DM815_02180.
4. 5-(5-Phospho-D-ribosylaminoformimino)-1-(5-phosphoribosyl)-imidazole-4-carboxamide <=> N-(5'-Phospho-D-1'-ribulosylformimino)-5-amino-1-(5''-phospho-D-ribosyl)-4-imidazolecarboxamide (R04640, EC 5.3.1.16). Catalysed by phosphoribosylformimino-5-aminoimidazole carboxamide ribotide isomerase: hisA (DM815_02170).
5. N-(5'-Phospho-D-1'-ribulosylformimino)-5-amino-1-(5''-phospho-D-ribosyl)-4-imidazolecarboxamide <=> D-erythro-1-(Imidazol-4-yl)glycerol 3-phosphate. N-(5'-Phospho-D-1'-ribulosylformimino)-5-amino-1-(5''-phospho-D-ribosyl)-4-imidazolecarboxamide + L-Glutamine <=> D-erythro-1-(Imidazol-4-yl)glycerol 3-phosphate + 1-(5'-Phosphoribosyl)-5-amino-4-imidazolecarboxamide + L-Glutamate (R04558, EC 4.3.2.10). Catalysed by imidazole glycerol-phosphate synthase subunit HisF: DM815_02175; imidazole glycerol-phosphate synthase subunit HisH: hisH (DM815_02165).
6. D-erythro-1-(Imidazol-4-yl)glycerol 3-phosphate <=> 3-(Imidazol-4-yl)-2-oxopropyl phosphate. D-erythro-1-(Imidazol-4-yl)glycerol 3-phosphate <=> 3-(Imidazol-4-yl)-2-oxopropyl phosphate + H2O (R03457, EC 4.2.1.19). Catalysed by imidazoleglycerol-phosphate dehydratase / histidinol-phosphatase: DM815_02160.
7. 3-(Imidazol-4-yl)-2-oxopropyl phosphate <=> L-Histidinol phosphate. L-Histidinol phosphate + 2-Oxoglutarate <=> 3-(Imidazol-4-yl)-2-oxopropyl phosphate + L-Glutamate (R03243, EC 2.6.1.9). Catalysed by histidinol-phosphate aminotransferase: hisC (DM815_02155).
8. L-Histidinol phosphate <=> L-Histidinol. L-Histidinol phosphate + H2O <=> L-Histidinol + Orthophosphate (R03013, EC 3.1.3.15). Catalysed by imidazoleglycerol-phosphate dehydratase / histidinol-phosphatase: DM815_02160.
9. L-Histidinol <=> L-Histidinal. L-Histidinol + NAD+ <=> L-Histidinal + NADH + H+ (R03012, EC 1.1.1.23). Catalysed by histidinol dehydrogenase: hisD (DM815_02150).
10. L-Histidinal <=> L-Histidine. L-Histidinal + H2O + NAD+ <=> L-Histidine + NADH + H+ (R01163, EC 1.1.1.23). Catalysed by histidinol dehydrogenase: hisD.

Lysine biosynthesis, DAP aminotransferase pathway, aspartate => lysine (module M00527, complete in this genome)
1. L-Aspartate <=> 4-Phospho-L-aspartate. ATP + L-Aspartate <=> ADP + 4-Phospho-L-aspartate (R00480, EC 2.7.2.4). Catalysed by bifunctional aspartokinase / homoserine dehydrogenase 1: DM815_02490.
2. 4-Phospho-L-aspartate <=> L-Aspartate 4-semialdehyde. L-Aspartate 4-semialdehyde + Orthophosphate + NADP+ <=> 4-Phospho-L-aspartate + NADPH + H+ (R02291, EC 1.2.1.11). Catalysed by aspartate-semialdehyde dehydrogenase: DM815_01470.
3. L-Aspartate 4-semialdehyde <=> (2S,4S)-4-Hydroxy-2,3,4,5-tetrahydrodipicolinate. L-Aspartate 4-semialdehyde + Pyruvate <=> (2S,4S)-4-Hydroxy-2,3,4,5-tetrahydrodipicolinate + H2O (R10147, EC 4.3.3.7). Catalysed by 4-hydroxy-tetrahydrodipicolinate synthase: DM815_01030.
4. (2S,4S)-4-Hydroxy-2,3,4,5-tetrahydrodipicolinate <=> 2,3,4,5-Tetrahydrodipicolinate. 2,3,4,5-Tetrahydrodipicolinate + NAD+ + H2O <=> (2S,4S)-4-Hydroxy-2,3,4,5-tetrahydrodipicolinate + NADH + H+ (R04198, EC 1.17.1.8). Catalysed by 4-hydroxy-tetrahydrodipicolinate reductase: dapB (DM815_02745). Alternatively: 2,3,4,5-Tetrahydrodipicolinate + NADP+ + H2O <=> (2S,4S)-4-Hydroxy-2,3,4,5-tetrahydrodipicolinate + NADPH + H+ (R04199, EC 1.17.1.8). Catalysed by 4-hydroxy-tetrahydrodipicolinate reductase: dapB.
5. 2,3,4,5-Tetrahydrodipicolinate <=> LL-2,6-Diaminoheptanedioate. LL-2,6-Diaminoheptanedioate + 2-Oxoglutarate <=> 2,3,4,5-Tetrahydrodipicolinate + L-Glutamate + H2O (R07613, EC 2.6.1.83). Catalysed by LL-diaminopimelate aminotransferase: DM815_01685.
6. LL-2,6-Diaminoheptanedioate <=> meso-2,6-Diaminoheptanedioate (R02735, EC 5.1.1.7). Catalysed by diaminopimelate epimerase: DM815_01960.
7. meso-2,6-Diaminoheptanedioate <=> L-Lysine. meso-2,6-Diaminoheptanedioate <=> L-Lysine + CO2 (R00451, EC 4.1.1.20). Catalysed by diaminopimelate decarboxylase: lysA (DM815_01630).

Deoxyribonucleotide biosynthesis, ADP/GDP/CDP/UDP => dATP/dGTP/dCTP/dUTP (module M00053, complete in this genome)
1. ADP <=> dADP. dADP + Thioredoxin disulfide + H2O <=> Thioredoxin + ADP (R02017, EC 1.17.4.1). Catalysed by ribonucleoside-diphosphate reductase alpha chain: DM815_01525; ribonucleoside-diphosphate reductase beta chain: DM815_03120.
2. dADP <=> dATP. ATP + dADP <=> ADP + dATP (R01137, EC 2.7.4.6). Catalysed by nucleoside-diphosphate kinase: DM815_02245.
3. New starting compound: GDP <=> dGDP. dGDP + Thioredoxin disulfide + H2O <=> GDP + Thioredoxin (R02019, EC 1.17.4.1). Catalysed by ribonucleoside-diphosphate reductase alpha chain: DM815_01525; ribonucleoside-diphosphate reductase beta chain: DM815_03120.
4. dGDP <=> dGTP. ATP + dGDP <=> ADP + dGTP (R01857, EC 2.7.4.6). Catalysed by nucleoside-diphosphate kinase: DM815_02245.
5. New starting compound: CDP <=> dCDP. dCDP + Thioredoxin disulfide + H2O <=> Thioredoxin + CDP (R02024, EC 1.17.4.1). Catalysed by ribonucleoside-diphosphate reductase alpha chain: DM815_01525; ribonucleoside-diphosphate reductase beta chain: DM815_03120.
6. dCDP <=> dCTP. ATP + dCDP <=> ADP + dCTP (R02326, EC 2.7.4.6). Catalysed by nucleoside-diphosphate kinase: DM815_02245.
7. New starting compound: UDP <=> dUDP. dUDP + Thioredoxin disulfide + H2O <=> Thioredoxin + UDP (R02018, EC 1.17.4.1). Catalysed by ribonucleoside-diphosphate reductase alpha chain: DM815_01525; ribonucleoside-diphosphate reductase beta chain: DM815_03120.
8. dUDP <=> dUTP. ATP + dUDP <=> ADP + dUTP (R02331, EC 2.7.4.6). Catalysed by nucleoside-diphosphate kinase: DM815_02245.

Gluconeogenesis, oxaloacetate => fructose-6P (module M00003, complete in this genome)
1. Oxaloacetate <=> Phosphoenolpyruvate. ATP + Oxaloacetate <=> ADP + Phosphoenolpyruvate + CO2 (R00341, EC 4.1.1.49). Catalysed by phosphoenolpyruvate carboxykinase (ATP): pckA (DM815_00360).
2. Phosphoenolpyruvate <=> 2-Phospho-D-glycerate. 2-Phospho-D-glycerate <=> Phosphoenolpyruvate + H2O (R00658, EC 4.2.1.11). Catalysed by enolase 1/2/3: DM815_01305.
3. 2-Phospho-D-glycerate <=> 3-Phospho-D-glycerate (R01518, EC 5.4.2.12). Catalysed by 2,3-bisphosphoglycerate-independent phosphoglycerate mutase: DM815_01140.
4. 3-Phospho-D-glycerate <=> 3-Phospho-D-glyceroyl phosphate. ATP + 3-Phospho-D-glycerate <=> ADP + 3-Phospho-D-glyceroyl phosphate (R01512, EC 2.7.2.3). Catalysed by phosphoglycerate kinase: pgk (DM815_01450).
5. 3-Phospho-D-glyceroyl phosphate <=> D-Glyceraldehyde 3-phosphate. D-Glyceraldehyde 3-phosphate + Orthophosphate + NAD+ <=> 3-Phospho-D-glyceroyl phosphate + NADH + H+ (R01061, EC 1.2.1.12). Catalysed by glyceraldehyde 3-phosphate dehydrogenase (phosphorylating): gap (DM815_00215).
6. D-Glyceraldehyde 3-phosphate <=> Glycerone phosphate (R01015, EC 5.3.1.1). Catalysed by triosephosphate isomerase (TIM): DM815_00495.
7. Glycerone phosphate + D-Glyceraldehyde 3-phosphate <=> D-Fructose 1,6-bisphosphate. D-Fructose 1,6-bisphosphate <=> Glycerone phosphate + D-Glyceraldehyde 3-phosphate (R01068, EC 4.1.2.13). Catalysed by fructose-bisphosphate aldolase, class II: DM815_02365.
8. D-Fructose 1,6-bisphosphate <=> D-Fructose 6-phosphate. D-Fructose 1,6-bisphosphate + H2O <=> D-Fructose 6-phosphate + Orthophosphate (R00762, EC 3.1.3.11). Catalysed by fructose-1,6-bisphosphatase I: DM815_02530.

Tryptophan biosynthesis, chorismate => tryptophan (module M00023, complete in this genome)
1. Chorismate <=> Anthranilate. Chorismate + Ammonia <=> Anthranilate + Pyruvate + H2O (R00985, EC 4.1.3.27). Catalysed by anthranilate synthase component I: DM815_02080; anthranilate synthase component II: DM815_02085. Alternatively: Chorismate + L-Glutamine <=> Anthranilate + Pyruvate + L-Glutamate (R00986, EC 4.1.3.27). Catalysed by anthranilate synthase component I: DM815_02080; anthranilate synthase component II: DM815_02085.
2. Anthranilate <=> N-(5-Phospho-D-ribosyl)anthranilate. N-(5-Phospho-D-ribosyl)anthranilate + Diphosphate <=> Anthranilate + 5-Phospho-alpha-D-ribose 1-diphosphate (R01073, EC 2.4.2.18). Catalysed by anthranilate phosphoribosyltransferase: trpD (DM815_02090).
3. N-(5-Phospho-D-ribosyl)anthranilate <=> 1-(2-Carboxyphenylamino)-1-deoxy-D-ribulose 5-phosphate (R03509, EC 5.3.1.24). Catalysed by phosphoribosylanthranilate isomerase: DM815_02100.
4. 1-(2-Carboxyphenylamino)-1-deoxy-D-ribulose 5-phosphate <=> Indoleglycerol phosphate. 1-(2-Carboxyphenylamino)-1-deoxy-D-ribulose 5-phosphate <=> Indoleglycerol phosphate + CO2 + H2O (R03508, EC 4.1.1.48). Catalysed by indole-3-glycerol phosphate synthase: DM815_02095.
5. Indoleglycerol phosphate <=> L-Tryptophan. L-Serine + Indoleglycerol phosphate <=> L-Tryptophan + D-Glyceraldehyde 3-phosphate + H2O (R02722, EC 4.2.1.20). Catalysed by tryptophan synthase alpha chain: DM815_02110; tryptophan synthase beta chain: trpB (DM815_02105).

Guanine ribonucleotide biosynthesis, IMP => GDP,GTP (module M00050, complete in this genome)
1. IMP <=> Xanthosine 5'-phosphate. IMP + NAD+ + H2O <=> Xanthosine 5'-phosphate + NADH + H+ (R01130, EC 1.1.1.205). Catalysed by IMP dehydrogenase: DM815_00780.
2. Xanthosine 5'-phosphate <=> GMP. ATP + Xanthosine 5'-phosphate + Ammonia <=> AMP + Diphosphate + GMP (R01230, EC 6.3.5.2). Catalysed by GMP synthase (glutamine-hydrolysing): DM815_02375. Alternatively: ATP + Xanthosine 5'-phosphate + L-Glutamine + H2O <=> AMP + Diphosphate + GMP + L-Glutamate (R01231, EC 6.3.5.2). Catalysed by GMP synthase (glutamine-hydrolysing): DM815_02375.
3. GMP <=> GDP. ATP + GMP <=> ADP + GDP (R00332, EC 2.7.4.8). Catalysed by guanylate kinase: DM815_01465.
4. GDP <=> GTP. ATP + GDP <=> ADP + GTP (R00330, EC 2.7.4.6). Catalysed by nucleoside-diphosphate kinase: DM815_02245.

Pyrimidine ribonucleotide biosynthesis, UMP => UDP/UTP,CDP/CTP (module M00052, complete in this genome)
1. UMP <=> UDP. ATP + UMP <=> ADP + UDP (R00158, EC 2.7.4.22). Catalysed by uridylate kinase: DM815_00575.
2. UDP <=> UTP. ATP + UDP <=> ADP + UTP (R00156, EC 2.7.4.6). Catalysed by nucleoside-diphosphate kinase: DM815_02245.
3. UTP <=> CTP. ATP + UTP + Ammonia <=> ADP + Orthophosphate + CTP (R00571, EC 6.3.4.2). Catalysed by CTP synthase: DM815_01080. Alternatively: ATP + UTP + L-Glutamine + H2O <=> ADP + Orthophosphate + CTP + L-Glutamate (R00573, EC 6.3.4.2). Catalysed by CTP synthase: DM815_01080.
4. CTP <=> CDP. ATP + CDP <=> ADP + CTP (R00570, EC 2.7.4.6). Catalysed by nucleoside-diphosphate kinase: DM815_02245.

Pentose phosphate pathway, non-oxidative phase, fructose-6P => ribose-5P (module M00007, complete in this genome)
1. D-Fructose 6-phosphate + D-Glyceraldehyde 3-phosphate <=> D-Erythrose 4-phosphate + D-Xylulose 5-phosphate (R01067, EC 2.2.1.1). Catalysed by transketolase: DM815_01990, DM815_01995.
2. D-Erythrose 4-phosphate + D-Fructose 6-phosphate <=> Sedoheptulose 7-phosphate + D-Glyceraldehyde 3-phosphate. Sedoheptulose 7-phosphate + D-Glyceraldehyde 3-phosphate <=> D-Erythrose 4-phosphate + D-Fructose 6-phosphate (R08575, EC 2.2.1.2). Catalysed by transaldolase: fsa (DM815_01050).
3. Sedoheptulose 7-phosphate + D-Glyceraldehyde 3-phosphate <=> D-Ribose 5-phosphate + D-Xylulose 5-phosphate (R01641, EC 2.2.1.1). Catalysed by transketolase: DM815_01990, DM815_01995.
4. D-Xylulose 5-phosphate <=> D-Ribulose 5-phosphate. D-Ribulose 5-phosphate <=> D-Xylulose 5-phosphate (R01529, EC 5.1.3.1). Catalysed by ribulose-phosphate 3-epimerase: rpe (DM815_01710).
5. D-Ribulose 5-phosphate <=> D-Ribose 5-phosphate. D-Ribose 5-phosphate <=> D-Ribulose 5-phosphate (R01056, EC 5.3.1.6). Catalysed by ribose 5-phosphate isomerase B: DM815_01455.

Adenine ribonucleotide biosynthesis, IMP => ADP,ATP (module M00049, complete in this genome)
1. IMP <=> N6-(1,2-Dicarboxyethyl)-AMP. GTP + IMP + L-Aspartate <=> GDP + Orthophosphate + N6-(1,2-Dicarboxyethyl)-AMP (R01135, EC 6.3.4.4). Catalysed by adenylosuccinate synthase: DM815_02425.
2. N6-(1,2-Dicarboxyethyl)-AMP <=> AMP. N6-(1,2-Dicarboxyethyl)-AMP <=> Fumarate + AMP (R01083, EC 4.3.2.2). Catalysed by adenylosuccinate lyase: DM815_02420.
3. AMP <=> ADP. ATP + AMP <=> 2 ADP (R00127, EC 2.7.4.3). Catalysed by adenylate kinase: DM815_01060.
4. ADP <=> ATP. ATP + NDP <=> ADP + Nucleoside triphosphate (R00331, EC 2.7.4.6). Catalysed by nucleoside-diphosphate kinase: DM815_02245.

Glycine cleavage system (module M00621, complete in this genome)
1. Glycine + Lipoylprotein <=> [Protein]-S8-aminomethyldihydrolipoyllysine + CO2 (R03425, EC 1.4.4.2). Catalysed by glycine cleavage system P protein (glycine dehydrogenase): gcvP (DM815_03055).
2. [Protein]-S8-aminomethyldihydrolipoyllysine + Tetrahydrofolate <=> Dihydrolipoylprotein + 5,10-Methylenetetrahydrofolate + Ammonia (R04125, EC 2.1.2.10). Catalysed by glycine cleavage system T protein (aminomethyltransferase): gcvT (DM815_00920).
3. Dihydrolipoylprotein <=> Lipoylprotein. Dihydrolipoylprotein + NAD+ <=> Lipoylprotein + NADH + H+ (R03815, EC 1.8.1.4). Catalysed by dihydrolipoyl dehydrogenase: lpdA.
4. From the substrate of step 2: Glycine + Tetrahydrofolate <=> Ammonia + 5,10-Methylenetetrahydrofolate. Glycine + Tetrahydrofolate + NAD+ <=> 5,10-Methylenetetrahydrofolate + Ammonia + CO2 + NADH + H+ (R01221, EC 1.4.1.27). Catalysed by glycine cleavage system P protein (glycine dehydrogenase): gcvP; dihydrolipoyl dehydrogenase: lpdA; glycine cleavage system T protein (aminomethyltransferase): gcvT; glycine cleavage system H protein: gcvH (DM815_02065).

Fatty acid biosynthesis, initiation (module M00082, complete in this genome)
1. Acetyl-CoA <=> Malonyl-CoA. ATP + Acetyl-CoA + HCO3- <=> ADP + Orthophosphate + Malonyl-CoA (R00742, EC 6.4.1.2). Catalysed by acetyl-CoA carboxylase, biotin carboxylase subunit: accC (DM815_02575); acetyl-CoA carboxylase carboxyl transferase subunit alpha: DM815_00750; acetyl-CoA carboxylase carboxyl transferase subunit beta: accD (DM815_02370); acetyl-CoA carboxylase biotin carboxyl carrier protein: accB (DM815_02570).
2. Malonyl-CoA <=> Malonyl-[acyl-carrier protein]. Malonyl-CoA + Acyl-carrier protein <=> CoA + Malonyl-[acyl-carrier protein] (R01626, EC 2.3.1.39). Catalysed by [acyl-carrier-protein] S-malonyltransferase: fabD (DM815_02680).
3. From the substrate of step 1: Acetyl-CoA <=> Acetyl-[acyl-carrier protein]. Reaction R01624. No gene is listed for this step.
4. Acetyl-[acyl-carrier protein] + Malonyl-[acyl-carrier protein] <=> Acetoacetyl-[acp]. Reaction R04355 (fabF), as in step 1 of module M00083.
  Alternative to steps 3-4: Acetyl-CoA + Malonyl-[acyl-carrier protein] <=> Acetoacetyl-[acp]. Acetyl-CoA + Malonyl-[acyl-carrier protein] <=> Acetoacetyl-[acp] + CoA + CO2 (R10707, EC 2.3.1.180). Catalysed by 3-oxoacyl-[acyl-carrier-protein] synthase III: DM815_00530.

Lipoic acid biosynthesis, plants and bacteria, octanoyl-ACP => dihydrolipoyl-E2/H (module M00881, complete in this genome)
1. Octanoyl-[acp] <=> [Lipoyl-carrier protein E2]-N6-octanoyl-L-lysine. Octanoyl-[acp] + Lipoyl-carrier protein E2 <=> [Lipoyl-carrier protein E2]-N6-octanoyl-L-lysine + Acyl-carrier protein (R12427, EC 2.3.1.181). Catalysed by lipoyl(octanoyl) transferase: DM815_01730.
2. [Lipoyl-carrier protein E2]-N6-octanoyl-L-lysine <=> Enzyme N6-(dihydrolipoyl)lysine. [Lipoyl-carrier protein E2]-N6-octanoyl-L-lysine + [Fe-S] cluster scaffold protein carrying a [4Fe-4S]2+ cluster + 2 S-Adenosyl-L-methionine + 2 Reduced [2Fe-2S] ferredoxin + 8 H+ <=> Enzyme N6-(dihydrolipoyl)lysine + [Fe-S] cluster scaffold protein + 2 Hydrogen sulfide + 4 Fe2+ + 2 L-Methionine + 2 5'-Deoxyadenosine + 2 Oxidized [2Fe-2S] ferredoxin (R12423, EC 2.8.1.8). Catalysed by lipoyl synthase: lipA (DM815_02350).
3. From the substrate of step 1: Octanoyl-[acp] <=> [Glycine cleavage system H]-N6-octanoyl-L-lysine. Octanoyl-[acp] + Glycine cleavage system H <=> [Glycine cleavage system H]-N6-octanoyl-L-lysine + Acyl-carrier protein (R12428, EC 2.3.1.181). Catalysed by lipoyl(octanoyl) transferase: DM815_01730.
4. [Glycine cleavage system H]-N6-octanoyl-L-lysine <=> Dihydrolipoylprotein. [Glycine cleavage system H]-N6-octanoyl-L-lysine + [Fe-S] cluster scaffold protein carrying a [4Fe-4S]2+ cluster + 2 S-Adenosyl-L-methionine + 2 Reduced [2Fe-2S] ferredoxin + 8 H+ <=> Dihydrolipoylprotein + [Fe-S] cluster scaffold protein + 2 Hydrogen sulfide + 4 Fe2+ + 2 L-Methionine + 2 5'-Deoxyadenosine + 2 Oxidized [2Fe-2S] ferredoxin (R12424, EC 2.8.1.8). Catalysed by lipoyl synthase: lipA.
